Cardiolipin Biosynthesis CL(18:4(6Z,9Z,12Z,15Z)/18:2(9Z,12Z)/20:3(11Z,14Z,17Z)/22:5(7Z,10Z,13Z,16Z,19Z)) (SMP0298043)

Organism: Mus musculus
Category: Metabolite Pathway / Metabolic

Reactions among these elements
1. Dihydroxyacetone phosphate + NADH => Glycerol 3-phosphate + NAD; catalysed by Glycerol-3-phosphate dehydrogenase [NAD(+)], cytoplasmic (Gpd1)
2. Stearidonoyl-CoA + Glycerol 3-phosphate => Coenzyme A + LysoPA(18:4(6Z,9Z,12Z,15Z)/0:0); catalysed by Glycerol-3-phosphate acyltransferase (Gpam)

Proteins
Glycerol-3-phosphate dehydrogenase [NAD(+)], cytoplasmic (Gpd1, P13707); Glycerol-3-phosphate dehydrogenase [NAD(+)], cytoplasmic (Gpd1, Q5DTS5); 1-Acyl-sn-glycerol-3-phosphate acyltransferase epsilon (Agpat5, Q9D1E8); 1-acyl-sn-glycerol-3-phosphate acyltransferase epsilon (Agpat5, Q8CGN6); Phosphatidate cytidylyltransferase 2 (Cds2, Q99L43); Phosphatidate cytidylyltransferase 2 (Cds2, Q6NSU1); CDP-diacylglycerol--glycerol-3-phosphate 3-phosphatidyltransferase, mitochondrial (Pgs1, Q8BHF7); CDP-diacylglycerol--glycerol-3-phosphate 3-phosphatidyltransferase, mitochondrial (Pgs1, Q8R4R7); Phosphatidylglycerophosphatase and protein-tyrosine phosphatase 1 (Ptpmt1, Q66GT5); Phosphatidylglycerophosphatase and protein-tyrosine phosphatase 1 (Ptpmt1, Q9D622); Glycerol-3-phosphate acyltransferase

Genes in the diagram
Gpam

Metabolites
Coenzyme A; Cytidine monophosphate; Cytidine triphosphate; Dihydroxyacetone phosphate; Glycerol 3-phosphate; Hydrogen Ion; Linoleoyl-CoA; LysoPA(18:4(6Z,9Z,12Z,15Z)/0:0); NAD; NADH; PA(18:4(6Z,9Z,12Z,15Z)/18:2(9Z,12Z)); PG(16:0/16:0); Phosphate; Pyrophosphate; Stearidonoyl-CoA; Water

Summary
Cardiolipin (CL) is an important component of the inner mitochondrial membrane where it constitutes about 20% of the total lipid composition. It is essential for the optimal function of numerous enzymes that are involved in mitochondrial energy metabolism (Wikipedia). Cardiolipin biosynthesis occurs mainly in the mitochondria, but there also exists an alternative synthesis route for CDP-diacylglycerol that takes place in the endoplasmic reticulum. This second route may supplement this pathway. All membrane-localized enzymes are coloured dark green in the image. First, dihydroxyacetone phosphate (or glycerone phosphate) from glycolysis is used by the cytosolic enzyme glycerol-3-phosphate dehydrogenase [NAD(+)] to synthesize sn-glycerol 3-phosphate. Second, the mitochondrial outer membrane enzyme glycerol-3-phosphate acyltransferase esterifies an acyl-group to the sn-1 position of sn-glycerol 3-phosphate to form 1-acyl-sn-glycerol 3-phosphate (lysophosphatidic acid or LPA). Third, the enzyme 1-acyl-sn-glycerol-3-phosphate acyltransferase converts LPA into phosphatidic acid (PA or 1,2-diacyl-sn-glycerol 3-phosphate) by esterifying an acyl-group to the sn-2 position of the glycerol backbone. PA is then transferred to the inner mitochondrial membrane to continue cardiolipin synthesis. Fourth, magnesium-dependent phosphatidate cytidylyltransferase catalyzes the conversion of PA into CDP-diacylglycerol. Fifth, CDP-diacylglycerol--glycerol-3-phosphate 3-phosphatidyltransferase synthesizes phosphatidylglycerophosphate (PGP). Sixth, phosphatidylglycerophosphatase and protein-tyrosine phosphatase dephosphorylates PGP to form phosphatidylglycerol (PG). Last, cardiolipin synthase catalyzes the synthesis of cardiolipin by transferring a phosphatidyl group from a second CDP-diacylglycerol to PG. It requires a divalent metal cation cofactor.

References
PMID 3027100, PMID 3755721, PMID 3015943, PMID 1721057, PMID 16682971, PMID 16141072